Path2Models BMID000000142381: genome-scale metabolic model of Rhizobium tropici CIAT 899
Generated automatically from KEGG and MetaCyc with the SuBliMinaL Toolbox for the Path2Models project (PMID 24180668). The file also holds 1251 placeholder transport steps without genes, one for each metabolite, which are not listed.

The model has 1218 reactions, 2444 metabolites and 929 genes. Metabolites by compartment: intracellular 1206, extracellular 1205, biomass 33.
The model assigns no subsystems; reactions are grouped by the KEGG pathway of their KEGG reaction, so a group may be only a fragment of its pathway. Arrows are two-way because the pipeline did not curate directions.

Subsystems (reactions, genes):
- Purine metabolism: 90, 83
- Pyrimidine metabolism: 54, 49
- Arginine and proline metabolism: 46, 64
- Porphyrin and chlorophyll metabolism: 44, 37
- Fatty acid biosynthesis: 43, 30
- Pyruvate metabolism: 39, 53
- Glycolysis / Gluconeogenesis: 37, 44
- Glycine, serine and threonine metabolism: 37, 61
- Phenylalanine, tyrosine and tryptophan biosynthesis: 33, 27
- Carbon fixation pathways in prokaryotes: 32, 62
- Cysteine and methionine metabolism: 32, 27
- Glycerophospholipid metabolism: 32, 25
- Valine, leucine and isoleucine degradation: 31, 35
- Glyoxylate and dicarboxylate metabolism: 31, 53
- Alanine, aspartate and glutamate metabolism: 31, 38
- Amino sugar and nucleotide sugar metabolism: 30, 37
- Methane metabolism: 27, 46
- Starch and sucrose metabolism: 27, 30
- Folate biosynthesis: 27, 18
- Citrate cycle (TCA cycle): 26, 31
- Pentose phosphate pathway: 25, 30
- One carbon pool by folate: 25, 20
- Reactions with no subsystem: 24, 47
- Tyrosine metabolism: 24, 28
- Valine, leucine and isoleucine biosynthesis: 24, 22
- Fatty acid degradation: 23, 18
- Butanoate metabolism: 23, 40
- Aminoacyl-tRNA biosynthesis: 23, 31
- Phenylalanine metabolism: 22, 37
- Nicotinate and nicotinamide metabolism: 22, 20
- Galactose metabolism: 21, 22
- Ubiquinone and other terpenoid-quinone biosynthesis: 21, 18
- Carbon fixation in photosynthetic organisms: 20, 22
- Propanoate metabolism: 20, 25
- Tryptophan metabolism: 19, 23
- Pantothenate and CoA biosynthesis: 19, 23
- Nitrogen metabolism: 17, 25
- Benzoate degradation: 16, 25
- Chlorocyclohexane and chlorobenzene degradation: 16, 7
- Glutathione metabolism: 15, 35
- Terpenoid backbone biosynthesis: 15, 13
- Lysine biosynthesis: 15, 22
- Vitamin B6 metabolism: 15, 8
- Inositol phosphate metabolism: 14, 13
- Aminobenzoate degradation: 14, 13
- Fatty acid elongation: 14, 11
- Peptidoglycan biosynthesis: 14, 14
- Histidine metabolism: 14, 25
- Riboflavin metabolism: 13, 14
- Sulfur metabolism: 12, 12
- Chloroalkane and chloroalkene degradation: 12, 14
- Fructose and mannose metabolism: 11, 11
- Pentose and glucuronate interconversions: 11, 18
- Thiamine metabolism: 11, 13
- Biosynthesis of unsaturated fatty acids: 10, 27
- Cyanoamino acid metabolism: 10, 13
- Selenocompound metabolism: 10, 15
- Glycerolipid metabolism: 10, 18
- Lipopolysaccharide biosynthesis: 10, 10
- Biotin metabolism: 10, 23
- Lysine degradation: 9, 19
- beta-Alanine metabolism: 9, 12
- Ascorbate and aldarate metabolism: 8, 11
- Streptomycin biosynthesis: 8, 12
- D-Glutamine and D-glutamate metabolism: 7, 17
- Phosphonate and phosphinate metabolism: 7, 14
- Toluene degradation: 6, 5
- Synthesis and degradation of ketone bodies: 5, 9
- C5-Branched dibasic acid metabolism: 5, 9
- Caprolactam degradation: 5, 9
- Dioxin degradation: 5, 2
- Fluorobenzoate degradation: 5, 4
- Xylene degradation: 5, 3
- Atrazine degradation: 4, 5
- Taurine and hypotaurine metabolism: 4, 14
- Styrene degradation: 4, 3
- Polycyclic aromatic hydrocarbon degradation: 4, 4
- Polyketide sugar unit biosynthesis: 4, 5
- Nitrotoluene degradation: 4, 7
- Lipoic acid metabolism: 4, 2
- Phenylpropanoid biosynthesis: 4, 4
- Glucosinolate biosynthesis: 3, 2
- Geraniol degradation: 3, 4
- Isoquinoline alkaloid biosynthesis: 3, 9
- Tropane, piperidine and pyridine alkaloid biosynthesis: 3, 8
- D-Arginine and D-ornithine metabolism: 3, 1
- D-Alanine metabolism: 3, 5
- Butirosin and neomycin biosynthesis: 3, 8
- Arachidonic acid metabolism: 3, 6
- Limonene and pinene degradation: 3, 6
- Carotenoid biosynthesis: 3, 1
- Novobiocin biosynthesis: 2, 8
- Naphthalene degradation: 2, 2
- Ether lipid metabolism: 2, 1
- Glycosphingolipid biosynthesis - ganglio series: 2, 2
- Retinol metabolism: 2, 2
- Glycosaminoglycan degradation: 2, 2
- Benzoxazinoid biosynthesis: 1, 1
- Biosynthesis of vancomycin group antibiotics: 1, 2
- Tetracycline biosynthesis: 1, 4
- Aflatoxin biosynthesis: 1, 4
- Biosynthesis of type II polyketide products: 1, 5
- Zeatin biosynthesis: 1, 1
- Ethylbenzene degradation: 1, 1
- Bisphenol degradation: 1, 1
- Biosynthesis of ansamycins: 1, 3

Biomass reaction BIOMASS_REACTION: glycine + L-tyrosine zwitterion + L-aspartate(1-) + L-lysinium(1+) + L-threonine zwitterion + L-isoleucine zwitterion + L-leucine zwitterion + L-valine zwitterion + L-argininium(1+) + L-asparagine zwitterion + glutamate(1-) + L-glutamine zwitterion + L-proline + L-histidine zwitterion + L-alanine zwitterion + L-serine + L-cysteine zwitterion + L-methionine zwitterion + L-phenylalanine + L-tryptophan zwitterion + AMP + GMP(3-) + CMP + UMP(2-) + dAMP + dGMP(2-) + dCMP(2-) + dTMP + glycogen + ATP => ADP + phosphate + biomass